Fatty acid biosynthesis in Mycobacterium avium subsp paratuberculosis S5
Subsystem of AGORA2 Mycobacterium avium subsp paratuberculosis S5, a genome-scale metabolic model of Mycobacterium avium subsp paratuberculosis S5, version 2.01. It holds 3 reactions and 2 genes.
Reactions are grouped by the subsystem they have in other AGORA2 strains.

reaction | equation | compartment | EC | gene rule | PMID
HOPC4OR: 3-Hydroxy-OPC4-CoA :NAD+ Oxidoreductase | 3-Hydroxy-OPC4-CoA + NAD+ ⇌ 3-Oxo-OPC4-CoA + H+ + NADH | cytoplasm | - | D522_RS10120 or D522_RS20745 | -
HOPC6OR: 3-Hydroxy-OPC6-CoA:NAD+ Oxidoreductase | 3-Hydroxy-OPC6-CoA + NAD+ ⇌ 3-Oxo-OPC6-CoA + H+ + NADH | cytoplasm | - | D522_RS10120 or D522_RS20745 | -
HOPC8OR: 3-Hydroxy-OPC8-CoA:NAD+ Oxidoreductase | 3-Hydroxy-OPC8-CoA + NAD+ ⇌ 3-Oxo-OPC8-CoA + H+ + NADH | cytoplasm | - | D522_RS20745 or D522_RS10120 | -